Thiamine metabolism in Lacticaseibacillus rhamnosus
Subsystem of Lactobacillus rhamnosus strain Lrh6 (Tjmoutinho/Lactobacillus), a genome-scale metabolic model of Lacticaseibacillus rhamnosus. It holds 7 reactions and 8 genes.
The model file names no subsystems; reactions are grouped by the subsystem or pathway that their identifiers have in BiGG, VMH, KEGG or MetaCyc, so a group may be only a fragment of its pathway.

1. ATP:thiamine diphosphotransferase (rxn00440_c), EC 2.7.6.2
   ATP + Thiamin ⇌ AMP + TPP + H+  (cytosol)
   Genes: 47715_._153_._peg_._972

2. ATP:thiamin-phosphate phosphotransferase (rxn00438_c), EC 2.7.4.16
   ATP + H+ + Thiamine phosphate ⇌ ADP + TPP  (cytosol)
   Genes: 47715_._153_._peg_._1826

3. Thiamin hydrolase (rxn01537_c), EC 3.5.99.2
   H2O + Thiamin → H+ + Toxopyrimidine + 4-Methyl-5--2-hydroxyethyl-thiazole  (cytosol)
   Genes: 47715_._153_._peg_._226 or 47715_._153_._peg_._1919

4. ATP:4-amino-5-hydroxymethyl-2-methylpyrimidine 5-phosphotransferase (rxn02484_c), EC 2.7.1.49
   ATP + Toxopyrimidine ⇌ ADP + H+ + 4-Amino-5-phosphomethyl-2-methylpyrimidine  (cytosol)
   Genes: 47715_._153_._peg_._1617 or 47715_._153_._peg_._222

5. ATP:4-amino-2-methyl-5-phosphomethylpyrimidine phosphotransferase (rxn03108_c), EC 2.7.4.7
   ATP + H+ + 4-Amino-5-phosphomethyl-2-methylpyrimidine ⇌ ADP + 4-Amino-2-methyl-5-diphosphomethylpyrimidine  (cytosol)
   Genes: 47715_._153_._peg_._1617 or 47715_._153_._peg_._222

6. 2-methyl-4-amino-5-hydroxymethylpyrimidine-diphosphate:4-methyl-5-(2-phosphoethyl)-thiazole 2-methyl-4-aminopyridine-5-methenyltransferase (rxn02305_c), EC 2.5.1.3
   4-Methyl-5--2-phosphoethyl-thiazole + 4-Amino-2-methyl-5-diphosphomethylpyrimidine ⇌ PPi + Thiamine phosphate  (cytosol)
   Genes: 47715_._153_._peg_._223

7. ATP:4-methyl-5-(2-hydroxyethyl)-thiazole 2-phosphotransferase (rxn03075_c), EC 2.7.1.50
   ATP + 4-Methyl-5--2-hydroxyethyl-thiazole ⇌ ADP + H+ + 4-Methyl-5--2-phosphoethyl-thiazole  (cytosol)
   Genes: 47715_._153_._peg_._224